Cardiolipin Biosynthesis CL(16:1(9Z)/22:5(7Z,10Z,13Z,16Z,19Z)/18:2(9Z,12Z)/18:2(9Z,12Z)) (SMP0093335, PW094356)

Organism: Rattus norvegicus
Category: Metabolic

Reactions
1. NADH + Dihydroxyacetone phosphate + Hydrogen Ion => NAD + Glycerol 3-phosphate; catalyst: Glycerol-3-phosphate dehydrogenase [NAD(+)], cytoplasmic (Gpd1l)
2. Palmitoleyl-CoA + Glycerol 3-phosphate => Coenzyme A + LPA(16:1(9Z)/0:0); catalyst: Glycerol-3-phosphate acyltransferase 2, mitochondrial (Gpat2)
3. Clupanodonoyl-CoA + LPA(16:1(9Z)/0:0) => Coenzyme A + PA(16:1(9Z)/22:5(7Z,10Z,13Z,16Z,19Z)); catalyst: 1-acylglycerol-3-phosphate O-acyltransferase 1
4. Transport: PA(16:1(9Z)/22:5(7Z,10Z,13Z,16Z,19Z)) [Mitochondrial Outer Membrane] => PA(16:1(9Z)/22:5(7Z,10Z,13Z,16Z,19Z)) [Mitochondrial Inner Membrane]
5. PA(16:1(9Z)/22:5(7Z,10Z,13Z,16Z,19Z)) + Cytidine triphosphate => Pyrophosphate + CDP-DG(16:1(9Z)/22:5(7Z,10Z,13Z,16Z,19Z)); catalyst: Phosphatidate cytidylyltransferase (Cds2); EC 2.7.7.41
6. Glycerol 3-phosphate + CDP-DG(16:1(9Z)/22:5(7Z,10Z,13Z,16Z,19Z)) => Cytidine monophosphate + PGP(16:1(9Z)/22:5(7Z,10Z,13Z,16Z,19Z)); catalyst: CDP-diacylglycerol--glycerol-3-phosphate 3-phosphatidyltransferase (Pgs1); EC 2.7.8.5
7. PGP(16:1(9Z)/22:5(7Z,10Z,13Z,16Z,19Z)) + Water => PG(16:1(9Z)/22:5(7Z,10Z,13Z,16Z,19Z)) + Phosphate; catalyst: Phosphatidylglycerophosphatase and protein-tyrosine phosphatase 1 (Ptpmt1)
8. CDP-DG(18:2(9Z,12Z)/18:2(9Z,12Z)) + PG(16:1(9Z)/22:5(7Z,10Z,13Z,16Z,19Z)) => Cytidine monophosphate + CL(16:1(9Z)/22:5(7Z,10Z,13Z,16Z,19Z)/18:2(9Z,12Z)/18:2(9Z,12Z)); catalyst: Cardiolipin synthase (CMP-forming) (Crls1)

Linked pathways
Glycolysis via Dihydroxyacetone phosphate

Proteins
Phosphatidate cytidylyltransferase (Cds2, G3V8W2); Phosphatidylglycerophosphatase and protein-tyrosine phosphatase 1 (Ptpmt1, G3V7B6); CDP-diacylglycerol--glycerol-3-phosphate 3-phosphatidyltransferase (Pgs1, D4A5W8); Cardiolipin synthase (CMP-forming) (Crls1, Q5U2V5); Glycerol-3-phosphate dehydrogenase [NAD(+)] (Gpd1l, D3ZAP9); Glycerol-3-phosphate acyltransferase 2, mitochondrial (Gpat2, D3ZI76); 1-acylglycerol-3-phosphate O-acyltransferase 1

Metabolites
CDP-DG(16:1(9Z)/22:5(7Z,10Z,13Z,16Z,19Z)); CDP-DG(18:2(9Z,12Z)/18:2(9Z,12Z)); CL(16:1(9Z)/22:5(7Z,10Z,13Z,16Z,19Z)/18:2(9Z,12Z)/18:2(9Z,12Z)); Clupanodonoyl-CoA; Coenzyme A; Cytidine monophosphate; Cytidine triphosphate; Dihydroxyacetone phosphate; Glycerol 3-phosphate; Hydrogen Ion; LPA(16:1(9Z)/0:0); NAD; NADH; PA(16:1(9Z)/22:5(7Z,10Z,13Z,16Z,19Z)); PG(16:1(9Z)/22:5(7Z,10Z,13Z,16Z,19Z)); PGP(16:1(9Z)/22:5(7Z,10Z,13Z,16Z,19Z)); Palmitoleyl-CoA; Phosphate; Pyrophosphate; Water

Summary
Cardiolipin (CL) is an important component of the inner mitochondrial membrane where it constitutes about 20% of the total lipid composition. It is essential for the optimal function of numerous enzymes that are involved in mitochondrial energy metabolism (Wikipedia). Cardiolipin biosynthesis occurs mainly in the mitochondria, but there also exists an alternative synthesis route for CDP-diacylglycerol that takes place in the endoplasmic reticulum. This second route may supplement this pathway. All membrane-localized enzymes are coloured dark green in the image. First, dihydroxyacetone phosphate (or glycerone phosphate) from glycolysis is used by the cytosolic enzyme glycerol-3-phosphate dehydrogenase [NAD(+)] to synthesize sn-glycerol 3-phosphate. Second, the mitochondrial outer membrane enzyme glycerol-3-phosphate acyltransferase esterifies an acyl-group to the sn-1 position of sn-glycerol 3-phosphate to form 1-acyl-sn-glycerol 3-phosphate (lysophosphatidic acid or LPA). Third, the enzyme 1-acyl-sn-glycerol-3-phosphate acyltransferase converts LPA into phosphatidic acid (PA or 1,2-diacyl-sn-glycerol 3-phosphate) by esterifying an acyl-group to the sn-2 position of the glycerol backbone. PA is then transferred to the inner mitochondrial membrane to continue cardiolipin synthesis. Fourth, magnesium-dependent phosphatidate cytidylyltransferase catalyzes the conversion of PA into CDP-diacylglycerol. Fifth, CDP-diacylglycerol--glycerol-3-phosphate 3-phosphatidyltransferase synthesizes phosphatidylglycerophosphate (PGP). Sixth, phosphatidylglycerophosphatase and protein-tyrosine phosphatase dephosphorylates PGP to form phosphatidylglycerol (PG). Last, cardiolipin synthase catalyzes the synthesis of cardiolipin by transferring a phosphatidyl group from a second CDP-diacylglycerol to PG. It requires a divalent metal cation cofactor.